Glyoxylate and dicarboxylate metabolism in an organism or community that the file does not name
Subsystem of 867_or_mb1_mdr_rdr_dp_mb2_lib_bz_fix (JorgeAEP/JorgeEspejel_MasterThesis), a genome-scale metabolic model of an organism or community that the file does not name. It holds 3 reactions and 3 genes.
The model file names no subsystems; reactions are grouped by the subsystem or pathway that their identifiers have in BiGG, VMH, KEGG or MetaCyc, so a group may be only a fragment of its pathway.

- 4 Hydroxy 2 oxoglutarate ⇌ Glyoxylate + Pyruvate in the cytosol. 2-dehydro-3-deoxy-phosphogluconate aldolase (EC 4.1.3.16, 4.1.3.42), encoded by NKCLLO_01661.
- Glycolate + O2 → Glyoxylate + Hydrogen peroxide in the cytosol. Glycolate oxidase (EC 1.1.3.15), encoded by NKCLLO_04019.
- (R)-3-Hydroxybutyryl-CoA ⇌ Crotonoyl-CoA + H2O in the cytosol. (3R)-3-Hydroxybutanoyl-CoA hydro-lyase (EC 4.2.1.55), encoded by NKCLLO_02904.